# Microbial metabolism in diverse environments - Pendulispora albinea
KEGG pathway palj01120
Organism: Pendulispora albinea (Prokaryotes > Bacteria > Myxococcota > Pendulispora)
The steps and any description are KEGG's general ones. This genome's genes are matched to them by orthology.
Only part of this genome's gene assignments is listed here.
Class: Pathway map

Pentose phosphate pathway (Pentose phosphate cycle) (module M00004, complete in this genome):
1. beta-D-Glucose 6-phosphate <=> D-Glucono-1,5-lactone 6-phosphate. beta-D-Glucose 6-phosphate + NADP+ <=> D-Glucono-1,5-lactone 6-phosphate + NADPH + H+ (R02736, EC 1.1.1.363, 1.1.1.49). Catalysed by glucose-6-phosphate 1-dehydrogenase: zwf (LZC94_20765), zwf (LZC94_23405). Alternatively: beta-D-Glucose 6-phosphate + NAD+ <=> D-Glucono-1,5-lactone 6-phosphate + NADH + H+ (R10907, EC 1.1.1.363). Catalysed by glucose-6-phosphate 1-dehydrogenase: zwf.
2. D-Glucono-1,5-lactone 6-phosphate <=> 6-Phospho-D-gluconate. D-Glucono-1,5-lactone 6-phosphate + H2O <=> 6-Phospho-D-gluconate (R02035, EC 3.1.1.31). Catalysed by 6-phosphogluconolactonase: pgl (LZC94_23415).
3. 6-Phospho-D-gluconate <=> D-Ribulose 5-phosphate. 6-Phospho-D-gluconate + NADP+ <=> D-Ribulose 5-phosphate + CO2 + NADPH + H+ (R01528, EC 1.1.1.44). Catalysed by 6-phosphogluconate dehydrogenase: gnd (LZC94_23400). Alternatively: 6-Phospho-D-gluconate + NAD+ <=> D-Ribulose 5-phosphate + CO2 + NADH + H+ (R10221, EC 1.1.1.343). Catalysed by 6-phosphogluconate dehydrogenase: gnd.
4. D-Ribulose 5-phosphate <=> D-Xylulose 5-phosphate (R01529, EC 5.1.3.1). Catalysed by ribulose-phosphate 3-epimerase: rpe (LZC94_43585).
5. From the product of step 3: D-Ribulose 5-phosphate <=> D-Ribose 5-phosphate. D-Ribose 5-phosphate <=> D-Ribulose 5-phosphate (R01056, EC 5.3.1.6). Catalysed by ribose 5-phosphate isomerase B: rpiB (LZC94_34725).
6. D-Ribose 5-phosphate + D-Xylulose 5-phosphate <=> Sedoheptulose 7-phosphate + D-Glyceraldehyde 3-phosphate. Sedoheptulose 7-phosphate + D-Glyceraldehyde 3-phosphate <=> D-Ribose 5-phosphate + D-Xylulose 5-phosphate (R01641, EC 2.2.1.1). Catalysed by transketolase: LZC94_37010.
7. Sedoheptulose 7-phosphate + D-Glyceraldehyde 3-phosphate <=> D-Erythrose 4-phosphate + D-Fructose 6-phosphate (R08575, EC 2.2.1.2). Catalysed by transaldolase: fsa (LZC94_39025).
8. D-Erythrose 4-phosphate + D-Xylulose 5-phosphate <=> D-Fructose 6-phosphate + D-Glyceraldehyde 3-phosphate. D-Fructose 6-phosphate + D-Glyceraldehyde 3-phosphate <=> D-Erythrose 4-phosphate + D-Xylulose 5-phosphate (R01067, EC 2.2.1.1). Catalysed by transketolase: LZC94_37010.
9. D-Fructose 6-phosphate <=> alpha-D-Glucose 6-phosphate. alpha-D-Glucose 6-phosphate <=> D-Fructose 6-phosphate (R13199, EC 5.3.1.9). Catalysed by glucose-6-phosphate isomerase: pgi (LZC94_40160).
10. alpha-D-Glucose 6-phosphate <=> beta-D-Glucose 6-phosphate (R02739, EC 5.3.1.9). Catalysed by glucose-6-phosphate isomerase: pgi.

Assimilatory nitrate reduction, nitrate => ammonia (module M00531, complete in this genome):
1. Nitrate <=> Nitrite. Reaction R00791 or R00794 or R00796 or R00798.
2. Nitrite <=> Ammonia. Ammonia + 3 NAD+ + 2 H2O <=> Nitrite + 3 NADH + 3 H+ (R00787, EC 1.7.1.4). Catalysed by nitrite reductase [NAD(P)H] large subunit: nirB (LZC94_33245). Alternatively: Ammonia + 3 NADP+ + 2 H2O <=> Nitrite + 3 NADPH + 3 H+ (R00789, EC 1.7.1.4). Catalysed by nitrite reductase [NAD(P)H] large subunit: nirB.

Reductive citrate cycle (Arnon-Buchanan cycle) (module M00173, partly present):
1. Acetyl-CoA <=> Pyruvate. 2 Reduced ferredoxin + Acetyl-CoA + CO2 + 2 H+ <=> 2 Oxidized ferredoxin + Pyruvate + CoA (R01196, EC 1.2.7.11). Catalysed by 2-oxoglutarate/2-oxoacid ferredoxin oxidoreductase subunit alpha: LZC94_36985; 2-oxoglutarate/2-oxoacid ferredoxin oxidoreductase subunit beta: LZC94_36990.
2. Pyruvate <=> Phosphoenolpyruvate. ATP + Pyruvate + Orthophosphate <=> AMP + Phosphoenolpyruvate + Diphosphate (R00206, EC 2.7.9.1). Catalysed by pyruvate, orthophosphate dikinase: ppdK (LZC94_35300).
3. Phosphoenolpyruvate <=> Oxaloacetate. Reaction R00345.
  Alternative to steps 2-3: Pyruvate <=> Oxaloacetate. ATP + Pyruvate + HCO3- <=> ADP + Orthophosphate + Oxaloacetate (R00344, EC 6.4.1.1). Catalysed by pyruvate carboxylase subunit A: LZC94_17900.
4. Oxaloacetate <=> (S)-Malate. (S)-Malate + NAD+ <=> Oxaloacetate + NADH + H+ (R00342, EC 1.1.1.37). Catalysed by malate dehydrogenase: mdh (LZC94_08395).
5. (S)-Malate <=> Fumarate. (S)-Malate <=> Fumarate + H2O (R01082, EC 4.2.1.2). Catalysed by fumarate hydratase, class II: fumC (LZC94_04425).
6. Fumarate <=> Succinate. Reaction R02164 or R00402.
7. Succinate <=> Succinyl-CoA. ATP + Succinate + CoA <=> ADP + Orthophosphate + Succinyl-CoA (R00405, EC 6.2.1.5). Catalysed by succinyl-CoA synthetase alpha subunit: sucD (LZC94_08405); succinyl-CoA synthetase beta subunit: sucC (LZC94_08400).
8. Succinyl-CoA <=> 2-Oxoglutarate. 2 Reduced ferredoxin + Succinyl-CoA + CO2 + 2 H+ <=> 2 Oxidized ferredoxin + 2-Oxoglutarate + CoA (R01197, EC 1.2.7.11, 1.2.7.3). Catalysed by 2-oxoglutarate/2-oxoacid ferredoxin oxidoreductase subunit alpha: LZC94_36985; 2-oxoglutarate/2-oxoacid ferredoxin oxidoreductase subunit beta: LZC94_36990.
9. 2-Oxoglutarate <=> Isocitrate. Isocitrate + NADP+ <=> 2-Oxoglutarate + CO2 + NADPH + H+ (R00267, EC 1.1.1.42). Catalysed by isocitrate dehydrogenase: icd (LZC94_08390).
10. Isocitrate <=> cis-Aconitate. Isocitrate <=> cis-Aconitate + H2O (R01900, EC 4.2.1.3). Catalysed by aconitate hydratase A / 2-methylisocitrate dehydratase: acnA (LZC94_04430).
11. cis-Aconitate <=> Citrate. Citrate <=> cis-Aconitate + H2O (R01325, EC 4.2.1.3). Catalysed by aconitate hydratase A / 2-methylisocitrate dehydratase: acnA.
12. Citrate <=> (3S)-Citryl-CoA. Reaction R01322.
13. (3S)-Citryl-CoA <=> Oxaloacetate + Acetyl-CoA. Reaction R00354.

Reductive pentose phosphate cycle (Calvin cycle) (module M00165, partly present):
1. CO2 + D-Ribulose 1,5-bisphosphate <=> 3-Phospho-D-glycerate. Reaction R00024.
2. 3-Phospho-D-glycerate <=> 3-Phospho-D-glyceroyl phosphate. Reaction R01512.
3. 3-Phospho-D-glyceroyl phosphate <=> D-Glyceraldehyde 3-phosphate. D-Glyceraldehyde 3-phosphate + Orthophosphate + NAD+ <=> 3-Phospho-D-glyceroyl phosphate + NADH + H+ (R01061, EC 1.2.1.12). Catalysed by glyceraldehyde 3-phosphate dehydrogenase (phosphorylating): gap (LZC94_08980), gap (LZC94_13680).
4. D-Glyceraldehyde 3-phosphate <=> Glycerone phosphate (R01015, EC 5.3.1.1). Catalysed by triosephosphate isomerase (TIM): tpiA (LZC94_08970).
5. D-Glyceraldehyde 3-phosphate + Glycerone phosphate <=> D-Fructose 1,6-bisphosphate. Reaction R01068.
6. D-Fructose 1,6-bisphosphate <=> D-Fructose 6-phosphate. D-Fructose 1,6-bisphosphate + H2O <=> D-Fructose 6-phosphate + Orthophosphate (R00762, EC 3.1.3.11). Catalysed by fructose-1,6-bisphosphatase I: fbp (LZC94_42390).
7. D-Fructose 6-phosphate + D-Glyceraldehyde 3-phosphate <=> D-Erythrose 4-phosphate + D-Xylulose 5-phosphate. Reaction R01067 (LZC94_37010), as in step 8 of module M00004.
8. D-Erythrose 4-phosphate + Glycerone phosphate <=> Sedoheptulose 1,7-bisphosphate. Reaction R01829.
9. From the product of step 7: D-Erythrose 4-phosphate + D-Fructose 6-phosphate <=> Sedoheptulose 7-phosphate + D-Glyceraldehyde 3-phosphate. Reaction R08575 (fsa), as in step 7 of module M00004.
10. From the product of step 8: Sedoheptulose 1,7-bisphosphate <=> Sedoheptulose 7-phosphate. Reaction R01845.
11. Sedoheptulose 7-phosphate + D-Glyceraldehyde 3-phosphate <=> D-Ribose 5-phosphate + D-Xylulose 5-phosphate. Reaction R01641 (LZC94_37010), as in step 6 of module M00004.
12. D-Ribose 5-phosphate <=> D-Ribulose 5-phosphate. Reaction R01056 (rpiB), as in step 5 of module M00004.
13. From the product of step 11: D-Xylulose 5-phosphate <=> D-Ribulose 5-phosphate. Reaction R01529 (rpe), as in step 4 of module M00004.
14. D-Ribulose 5-phosphate <=> D-Ribulose 1,5-bisphosphate. Reaction R01523.

Assimilatory sulfate reduction, sulfate => H2S (module M00176, partly present):
1. Sulfate <=> Adenylyl sulfate. ATP + Sulfate <=> Diphosphate + Adenylyl sulfate (R00529, EC 2.7.7.4). Catalysed by bifunctional enzyme CysN/CysC: LZC94_17725; sulfate adenylyltransferase subunit 1: cysN (LZC94_12135); sulfate adenylyltransferase subunit 2: cysD (LZC94_12140), cysD (LZC94_17720).
2. Adenylyl sulfate <=> 3'-Phosphoadenylyl sulfate. ATP + Adenylyl sulfate <=> ADP + 3'-Phosphoadenylyl sulfate (R00509, EC 2.7.1.25). Catalysed by adenylylsulfate kinase: cysC (LZC94_33385); bifunctional enzyme CysN/CysC: LZC94_17725.
3. 3'-Phosphoadenylyl sulfate <=> Sulfite. Thioredoxin + 3'-Phosphoadenylyl sulfate <=> Thioredoxin disulfide + Sulfite + Adenosine 3',5'-bisphosphate (R02021, EC 1.8.4.8). Catalysed by phosphoadenosine phosphosulfate reductase: LZC94_12145.
4. Sulfite <=> Hydrogen sulfide. Reaction R00858 or R00859.

Further reactions:
  Acetyl-CoA <=> Malonyl-CoA. ATP + Acetyl-CoA + HCO3- <=> ADP + Orthophosphate + Malonyl-CoA (R00742, EC 6.4.1.2). Catalysed by acetyl-CoA carboxylase, biotin carboxylase subunit: accC (LZC94_26700); acetyl-CoA carboxylase carboxyl transferase subunit beta: accD (LZC94_07095); acetyl-CoA carboxylase biotin carboxyl carrier protein: LZC94_18700.
  3-Hydroxypropionyl-CoA <=> Propenoyl-CoA. 3-Hydroxypropionyl-CoA <=> Propenoyl-CoA + H2O (R03045, EC 4.2.1.17). Catalysed by 3-hydroxyacyl-CoA dehydrogenase / enoyl-CoA hydratase / 3-hydroxybutyryl-CoA epimerase: fadJ (LZC94_42045).
  Propanoyl-CoA <=> (S)-Methylmalonyl-CoA. ATP + Propanoyl-CoA + HCO3- <=> ADP + Orthophosphate + (S)-Methylmalonyl-CoA (R01859, EC 6.4.1.3). Catalysed by propionyl-CoA carboxylase beta subunit: LZC94_43315.
  Crotonoyl-CoA <=> (S)-3-Hydroxybutanoyl-CoA. (S)-3-Hydroxybutanoyl-CoA <=> Crotonoyl-CoA + H2O (R03026, EC 4.2.1.17). Catalysed by 3-hydroxyacyl-CoA dehydrogenase / enoyl-CoA hydratase / 3-hydroxybutyryl-CoA epimerase: fadJ.
  (S)-3-Hydroxybutanoyl-CoA <=> Acetoacetyl-CoA. (S)-3-Hydroxybutanoyl-CoA + NAD+ <=> Acetoacetyl-CoA + NADH + H+ (R01975, EC 1.1.1.35). Catalysed by 3-hydroxyacyl-CoA dehydrogenase / enoyl-CoA hydratase / 3-hydroxybutyryl-CoA epimerase: fadJ.
  Crotonoyl-CoA <=> (2S)-Ethylmalonyl-CoA. (2S)-Ethylmalonyl-CoA + NADP+ <=> Crotonoyl-CoA + CO2 + NADPH + H+ (R09291, EC 1.3.1.85). Catalysed by crotonyl-CoA carboxylase/reductase: ccrA (LZC94_10625).
  Oxaloacetate + Acetyl-CoA <=> Citrate. Citrate + CoA <=> Acetyl-CoA + H2O + Oxaloacetate (R00351, EC 2.3.3.1, 2.3.3.5). Catalysed by citrate synthase: LZC94_07505; 2-methylcitrate synthase: prpC (LZC94_41275).
  Isocitrate <=> Oxalosuccinate. Isocitrate + NADP+ <=> Oxalosuccinate + NADPH + H+ (R01899, EC 1.1.1.42). Catalysed by isocitrate dehydrogenase: icd.
  Oxalosuccinate <=> 2-Oxoglutarate. Oxalosuccinate <=> 2-Oxoglutarate + CO2 (R00268, EC 1.1.1.42). Catalysed by isocitrate dehydrogenase: icd.
  5-Aminopentanoate <=> 5-Oxopentanoate. 5-Aminopentanoate + 2-Oxoglutarate <=> 5-Oxopentanoate + L-Glutamate (R02274, EC 2.6.1.48). Catalysed by 4-aminobutyrate aminotransferase / (S)-3-amino-2-methylpropionate transaminase / 5-aminovalerate transaminase: LZC94_43030.
  2-Phospho-D-glycerate <=> Phosphoenolpyruvate. 2-Phospho-D-glycerate <=> Phosphoenolpyruvate + H2O (R00658, EC 4.2.1.11). Catalysed by enolase 1/2/3: eno (LZC94_18055).
  p-Tolualdehyde <=> Toluate. p-Tolualdehyde + NADP+ + H2O <=> Toluate + NADPH + H+ (R05289, EC 1.2.1.28). Catalysed by benzaldehyde dehydrogenase (NAD): LZC94_17065.
  2-Methylbenzaldehyde <=> o-Toluate. 2-Methylbenzaldehyde + NADP+ + H2O <=> o-Toluate + NADPH + H+ (R05663, EC 1.2.1.28). Catalysed by benzaldehyde dehydrogenase (NAD): LZC94_17065.
  3-Methylbenzaldehyde <=> m-Methylbenzoate. 3-Methylbenzaldehyde + NADP+ + H2O <=> m-Methylbenzoate + NADPH + H+ (R05664, EC 1.2.1.28). Catalysed by benzaldehyde dehydrogenase (NAD): LZC94_17065.
  5-Carboxy-2-pentenoyl-CoA <=> (3S)-3-Hydroxyadipyl-CoA. 5-Carboxy-2-pentenoyl-CoA + H2O <=> (3S)-3-Hydroxyadipyl-CoA (R06942, EC 4.2.1.17). Catalysed by 3-hydroxyacyl-CoA dehydrogenase / enoyl-CoA hydratase / 3-hydroxybutyryl-CoA epimerase: fadJ.
  (3S)-3-Hydroxyadipyl-CoA <=> 3-Oxoadipyl-CoA. (3S)-3-Hydroxyadipyl-CoA + NAD+ <=> 3-Oxoadipyl-CoA + NADH + H+ (R06941, EC 1.1.1.35). Catalysed by 3-hydroxyacyl-CoA dehydrogenase / enoyl-CoA hydratase / 3-hydroxybutyryl-CoA epimerase: fadJ.
  Acetate <=> Acetyl-CoA. ATP + Acetate + CoA <=> AMP + Diphosphate + Acetyl-CoA (R00235, EC 6.2.1.1). Catalysed by acetyl-CoA synthetase: LZC94_24985, acs (LZC94_32165).
  10-Formyltetrahydrofolate <=> 5,10-Methenyltetrahydrofolate. 5,10-Methenyltetrahydrofolate + H2O <=> 10-Formyltetrahydrofolate + H+ (R01655, EC 3.5.4.9). Catalysed by methylenetetrahydrofolate dehydrogenase (NADP+) / methenyltetrahydrofolate cyclohydrolase: folD (LZC94_25840).
  5,10-Methenyltetrahydrofolate <=> 5,10-Methylenetetrahydrofolate. 5,10-Methylenetetrahydrofolate + NADP+ <=> 5,10-Methenyltetrahydrofolate + NADPH (R01220, EC 1.5.1.5). Catalysed by methylenetetrahydrofolate dehydrogenase (NADP+) / methenyltetrahydrofolate cyclohydrolase: folD.
  (2R)-3-Sulfolactate <=> 3-Sulfopyruvate. (2R)-3-Sulfolactate + NAD+ <=> 3-Sulfopyruvate + NADH + H+ (R07136, EC 1.1.1.37). Catalysed by malate dehydrogenase: mdh.
  L-Aspartate <=> 4-Phospho-L-aspartate. ATP + L-Aspartate <=> ADP + 4-Phospho-L-aspartate (R00480, EC 2.7.2.4). Catalysed by aspartate kinase: LZC94_04370.
  L-Aspartate 4-semialdehyde <=> L-2,4-Diaminobutanoate. L-Glutamate + L-Aspartate 4-semialdehyde <=> 2-Oxoglutarate + L-2,4-Diaminobutanoate (R06977, EC 2.6.1.76). Catalysed by diaminobutyrate-2-oxoglutarate transaminase: LZC94_10150.
  D-Galacturonate <=> D-Tagaturonate (R01983, EC 5.3.1.12). Catalysed by glucuronate isomerase: uxaC (LZC94_17110).
  2-Dehydro-3-deoxy-6-phospho-D-gluconate <=> Pyruvate + D-Glyceraldehyde 3-phosphate. 2-Dehydro-3-deoxy-6-phospho-D-gluconate <=> D-Glyceraldehyde 3-phosphate + Pyruvate (R05605, EC 4.1.2.14). Catalysed by 2-dehydro-3-deoxyphosphogluconate aldolase / (4S)-4-hydroxy-2-oxoglutarate aldolase: eda (LZC94_17140).
  D-Fructose 6-phosphate <=> D-Fructose 1,6-bisphosphate. ATP + D-Fructose 6-phosphate <=> ADP + D-Fructose 1,6-bisphosphate (R00756, EC 2.7.1.11). Catalysed by ATP-dependent phosphofructokinase / diphosphate-dependent phosphofructokinase: LZC94_42710.
  2-Oxo-2,3-dihydrofuran-5-acetate <=> 3-Oxoadipate. 2-Oxo-2,3-dihydrofuran-5-acetate + H2O <=> 3-Oxoadipate (R02991, EC 3.1.1.24). Catalysed by 3-oxoadipate enol-lactonase / 4-carboxymuconolactone decarboxylase: pcaC (LZC94_00450).
  Benzaldehyde <=> Benzoate. Benzaldehyde + NAD+ + H2O <=> Benzoate + NADH + H+ (R01419, EC 1.2.1.28). Catalysed by benzaldehyde dehydrogenase (NAD): LZC94_17065.
  (Z)-But-2-ene-1,2,3-tricarboxylate <=> (2S,3R)-3-Hydroxybutane-1,2,3-tricarboxylate. (2S,3R)-3-Hydroxybutane-1,2,3-tricarboxylate <=> (Z)-But-2-ene-1,2,3-tricarboxylate + H2O (R04425, EC 4.2.1.99). Catalysed by aconitate hydratase A / 2-methylisocitrate dehydratase: acnA.
  Acetaldehyde <=> Acetate. Acetaldehyde + NAD+ + H2O <=> Acetate + NADH + H+ (R00710, EC 1.2.1.3). Catalysed by aldehyde dehydrogenase (NAD+): LZC94_26545.
  (S)-Malate <=> Glyoxylate. (S)-Malate + CoA <=> Acetyl-CoA + H2O + Glyoxylate (R00472, EC 2.3.3.9). Catalysed by malate synthase: aceB (LZC94_25175).
  Pyruvate <=> Phosphoenolpyruvate. ATP + Pyruvate <=> ADP + Phosphoenolpyruvate (R00200, EC 2.7.1.40). Catalysed by pyruvate kinase: pyk (LZC94_34685).
  Pyruvate <=> Acetyl-CoA. Pyruvate + CoA + NAD+ <=> Acetyl-CoA + CO2 + NADH + H+ (R00209, EC 1.2.1.104). Catalysed by dihydrolipoyl dehydrogenase: lpdA (LZC94_16640).
  L-Glutamate <=> L-Glutamine. 2 L-Glutamate + 2 Oxidized ferredoxin <=> L-Glutamine + 2-Oxoglutarate + 2 Reduced ferredoxin + 2 H+ (R00021, EC 1.4.7.1). Catalysed by glutamate synthase (ferredoxin): gltB (LZC94_40560).
  2-Oxoglutarate <=> Succinyl-CoA. 2-Oxoglutarate + CoA + NAD+ <=> Succinyl-CoA + CO2 + NADH + H+ (R08549, EC 1.2.1.105). Catalysed by dihydrolipoyl dehydrogenase: lpdA.
  4-Aminobutanoate <=> Succinate semialdehyde. 4-Aminobutanoate + 2-Oxoglutarate <=> Succinate semialdehyde + L-Glutamate (R01648, EC 2.6.1.19). Catalysed by 4-aminobutyrate aminotransferase / (S)-3-amino-2-methylpropionate transaminase / 5-aminovalerate transaminase: LZC94_43030.
  L-Glutamate <=> L-Glutamyl-tRNA(Glu). tRNA(Glu) + L-Glutamate + ATP <=> L-Glutamyl-tRNA(Glu) + Diphosphate + AMP (R05578, EC 6.1.1.17). Catalysed by glutamyl-tRNA synthetase: gltX (LZC94_03635), gluQRS (LZC94_41855).
  L-Glutamyl-tRNA(Glu) <=> (S)-4-Amino-5-oxopentanoate. L-Glutamyl-tRNA(Glu) + NADPH + H+ <=> (S)-4-Amino-5-oxopentanoate + tRNA(Glu) + NADP+ (R04109, EC 1.2.1.70). Catalysed by glutamyl-tRNA reductase: hemA (LZC94_04630).
  5-Aminolevulinate <=> Porphobilinogen. 2 5-Aminolevulinate <=> Porphobilinogen + 2 H2O (R00036, EC 4.2.1.24). Catalysed by porphobilinogen synthase: hemB (LZC94_09895).
  Porphobilinogen <=> Hydroxymethylbilane. 4 Porphobilinogen + H2O <=> Hydroxymethylbilane + 4 Ammonia (R00084, EC 2.5.1.61). Catalysed by hydroxymethylbilane synthase: hemC (LZC94_04635).
  Hydroxymethylbilane <=> Uroporphyrinogen III. Hydroxymethylbilane <=> Uroporphyrinogen III + H2O (R03165, EC 4.2.1.75). Catalysed by uroporphyrinogen III methyltransferase / synthase: LZC94_09900.
  Uroporphyrinogen III <=> Precorrin 2. 2 S-Adenosyl-L-methionine + Uroporphyrinogen III <=> 2 S-Adenosyl-L-homocysteine + Precorrin 2 (R03194, EC 2.1.1.107). Catalysed by uroporphyrin-III C-methyltransferase / precorrin-2 dehydrogenase / sirohydrochlorin ferrochelatase: cobA (LZC94_33375); uroporphyrinogen III methyltransferase / synthase: LZC94_09900.
  Precorrin 2 <=> Sirohydrochlorin. Precorrin 2 + NAD+ <=> Sirohydrochlorin + NADH + H+ (R03947, EC 1.3.1.76). Catalysed by uroporphyrin-III C-methyltransferase / precorrin-2 dehydrogenase / sirohydrochlorin ferrochelatase: cobA.
  Isocitrate <=> Glyoxylate. Isocitrate <=> Succinate + Glyoxylate (R00479, EC 4.1.3.1). Catalysed by isocitrate/methylisocitrate lyase: aceA (LZC94_25170).
  3-Phospho-D-glycerate <=> 3-Phosphonooxypyruvate. 3-Phospho-D-glycerate + NAD+ <=> 3-Phosphonooxypyruvate + NADH + H+ (R01513, EC 1.1.1.95). Catalysed by D-3-phosphoglycerate dehydrogenase / 2-oxoglutarate reductase: LZC94_16775.
  D-Fructose 6-phosphate <=> D-Erythrose 4-phosphate. D-Fructose 6-phosphate + Orthophosphate <=> Acetyl phosphate + D-Erythrose 4-phosphate + H2O (R00761, EC 4.1.2.22). Catalysed by xylulose-5-phosphate/fructose-6-phosphate phosphoketolase: LZC94_29870.
  D-Fructose 6-phosphate <=> D-Fructose 1,6-bisphosphate. Diphosphate + D-Fructose 6-phosphate <=> Orthophosphate + D-Fructose 1,6-bisphosphate (R00764, EC 2.7.1.90). Catalysed by ATP-dependent phosphofructokinase / diphosphate-dependent phosphofructokinase: LZC94_42710.
  L-Serine <=> O-Acetyl-L-serine. L-Serine + Acetyl-CoA <=> O-Acetyl-L-serine + CoA (R00586, EC 2.3.1.30). Catalysed by serine O-acetyltransferase: cysE (LZC94_38330).
  Hydrogen sulfide + O-Acetyl-L-serine <=> Acetate + L-Cysteine. O-Acetyl-L-serine + Hydrogen sulfide <=> L-Cysteine + Acetate (R00897, EC 2.5.1.47). Catalysed by cysteine synthase: LZC94_48345.
  2-Phospho-D-glycerate <=> 3-Phospho-D-glycerate (R01518, EC 5.4.2.12). Catalysed by 2,3-bisphosphoglycerate-independent phosphoglycerate mutase: gpmI (LZC94_41875).
  alpha-D-Glucose 6-phosphate <=> beta-D-Fructose 6-phosphate (R02740, EC 5.3.1.9). Catalysed by glucose-6-phosphate isomerase: pgi.
  4-Maleylacetoacetate <=> 4-Fumarylacetoacetate (R03181, EC 5.2.1.2). Catalysed by maleylacetoacetate isomerase: maiA (LZC94_15980).
  3,4-Dihydroxybenzoate <=> 3-Carboxy-cis,cis-muconate. 3,4-Dihydroxybenzoate + Oxygen <=> 3-Carboxy-cis,cis-muconate (R01631, EC 1.13.11.3). Catalysed by protocatechuate 3,4-dioxygenase, alpha subunit: LZC94_03965; protocatechuate 3,4-dioxygenase, beta subunit: pcaH (LZC94_03970).
  4-Hydroxybenzoate <=> 3,4-Dihydroxybenzoate. 4-Hydroxybenzoate + Oxygen + NADPH + H+ <=> 3,4-Dihydroxybenzoate + NADP+ + H2O (R01298, EC 1.14.13.2). Catalysed by p-hydroxybenzoate 3-monooxygenase: pobA (LZC94_03975).
  Benzoyl-CoA <=> 2,3-Epoxy-2,3-dihydrobenzoyl-CoA. Benzoyl-CoA + NADPH + H+ + Oxygen <=> 2,3-Epoxy-2,3-dihydrobenzoyl-CoA + NADP+ + H2O (R09555, EC 1.14.13.208). Catalysed by benzoyl-CoA 2,3-epoxidase subunit B: boxB (LZC94_35585).
  3-Hydroxybenzaldehyde <=> 3-Hydroxybenzoate. 3-Hydroxybenzaldehyde + NAD+ + H2O <=> 3-Hydroxybenzoate + NADH + H+ (R07667, EC 1.2.1.28). Catalysed by benzaldehyde dehydrogenase (NAD): LZC94_17065.
  4-Hydroxybenzaldehyde <=> 4-Hydroxybenzoate. 4-Hydroxybenzaldehyde + NAD+ + H2O <=> 4-Hydroxybenzoate + NADH + H+ (R01293, EC 1.2.1.28). Catalysed by benzaldehyde dehydrogenase (NAD): LZC94_17065.
  D-Gluconic acid <=> 2-Keto-D-gluconic acid. D-Gluconic acid + FAD <=> 2-Keto-D-gluconic acid + FADH2 (R01741, EC 1.1.99.3). Catalysed by gluconate 2-dehydrogenase gamma chain: LZC94_38505.
  2-Dehydro-3-deoxy-D-gluconate <=> (4S)-4,6-Dihydroxy-2,5-dioxohexanoate. 2-Dehydro-3-deoxy-D-gluconate + NAD+ <=> (4S)-4,6-Dihydroxy-2,5-dioxohexanoate + NADH + H+ (R01542, EC 1.1.1.127). Catalysed by 2-dehydro-3-deoxy-D-gluconate 5-dehydrogenase: kduD (LZC94_41510).
  3-Hydroxypimeloyl-CoA <=> 3-Oxopimeloyl-CoA. 3-Hydroxypimeloyl-CoA + NAD+ <=> 3-Oxopimeloyl-CoA + NADH + H+ (R05305, EC 1.1.1.35). Catalysed by 3-hydroxyacyl-CoA dehydrogenase / enoyl-CoA hydratase / 3-hydroxybutyryl-CoA epimerase: fadJ.
  5-Hydroxyisourate <=> 5-Hydroxy-2-oxo-4-ureido-2,5-dihydro-1H-imidazole-5-carboxylate. 5-Hydroxyisourate + H2O <=> 5-Hydroxy-2-oxo-4-ureido-2,5-dihydro-1H-imidazole-5-carboxylate (R06601, EC 3.5.2.17). Catalysed by 5-hydroxyisourate hydrolase: uraH (LZC94_38155).
  (S)-Allantoin <=> Allantoate. (S)-Allantoin + H2O <=> Allantoate (R02425, EC 3.5.2.5). Catalysed by allantoinase: allB (LZC94_38145).
  Allantoate <=> (S)-Ureidoglycolate + Urea. Allantoate + H2O <=> (S)-Ureidoglycolate + Urea (R02422, EC 3.5.3.4). Catalysed by allantoicase: alc (LZC94_38150).
  Urea <=> HCO3- + Ammonia. Urea + 2 H2O <=> HCO3- + 2 Ammonia (R13420, EC 3.5.1.5). Catalysed by urease subunit alpha: ureC (LZC94_27090); urease subunit gamma/beta: ureA (LZC94_17470).
  Acrylic acid <=> Acrylamide. Acrylic acid + Ammonia <=> Acrylamide + H2O (R05551, EC 3.5.1.4). Catalysed by amidase: LZC94_35785.
  Acrylamide <=> Acrylonitrile. Acrylamide <=> Acrylonitrile + H2O (R05379, EC 4.2.1.84). Catalysed by nitrile hydratase subunit alpha: nthA (LZC94_10985).
  O-Succinyl-L-homoserine + Hydrogen sulfide <=> L-Homocysteine + Succinate (R01288, EC 2.5.1.48). Catalysed by cystathionine gamma-synthase: LZC94_21570.
  Ethanol <=> Acetaldehyde. Ethanol + NAD+ <=> Acetaldehyde + NADH + H+ (R00754, EC 1.1.1.1). Catalysed by alcohol dehydrogenase, propanol-preferring: LZC94_09325.
  beta-D-Glucose <=> beta-D-Glucose 6-phosphate. ATP + beta-D-Glucose <=> ADP + beta-D-Glucose 6-phosphate (R01600, EC 2.7.1.2). Catalysed by glucokinase: glk (LZC94_23435).
  alpha-D-Glucose <=> alpha-D-Glucose 6-phosphate. ATP + alpha-D-Glucose <=> ADP + alpha-D-Glucose 6-phosphate (R01786, EC 2.7.1.2). Catalysed by glucokinase: glk.
  Butanoyl-CoA <=> Crotonoyl-CoA. Butanoyl-CoA + FAD <=> FADH2 + Crotonoyl-CoA (R01175, EC 1.3.8.1). Catalysed by butyryl-CoA dehydrogenase: LZC94_10610.
  2-Deoxy-5-keto-D-gluconic acid <=> 2-Deoxy-5-keto-D-gluconic acid 6-phosphate. 2-Deoxy-5-keto-D-gluconic acid + ATP <=> 2-Deoxy-5-keto-D-gluconic acid 6-phosphate + ADP (R05661, EC 2.7.1.92). Catalysed by 5-dehydro-2-deoxygluconokinase: iolC (LZC94_43285).
  D-Glucuronate <=> D-Fructuronate (R01482, EC 5.3.1.12). Catalysed by glucuronate isomerase: uxaC.
  Pyridoxamine <=> Pyridoxal. Pyridoxamine + H2O + Oxygen <=> Pyridoxal + Ammonia + Hydrogen peroxide (R01710, EC 1.4.3.5). Catalysed by pyridoxamine 5'-phosphate oxidase: pdxH (LZC94_00060).
  Pyridoxine <=> Pyridoxal. Pyridoxine + Oxygen <=> Pyridoxal + Hydrogen peroxide (R01711, EC 1.4.3.5). Catalysed by pyridoxamine 5'-phosphate oxidase: pdxH.
  O-Phospho-L-homoserine <=> L-Threonine. O-Phospho-L-homoserine + H2O <=> L-Threonine + Orthophosphate (R01466, EC 4.2.3.1). Catalysed by threonine synthase: thrC (LZC94_33285).
  L-Homoserine <=> O-Succinyl-L-homoserine. Succinyl-CoA + L-Homoserine <=> CoA + O-Succinyl-L-homoserine (R01777, EC 2.3.1.46). Catalysed by homoserine O-acetyltransferase/O-succinyltransferase: LZC94_00800.
  N-Succinyl-LL-2,6-diaminoheptanedioate <=> LL-2,6-Diaminoheptanedioate. N-Succinyl-LL-2,6-diaminoheptanedioate + H2O <=> Succinate + LL-2,6-Diaminoheptanedioate (R02734, EC 3.5.1.18). Catalysed by succinyl-diaminopimelate desuccinylase: dapE (LZC94_08435).
  LL-2,6-Diaminoheptanedioate <=> meso-2,6-Diaminoheptanedioate (R02735, EC 5.1.1.7). Catalysed by diaminopimelate epimerase: dapF (LZC94_43355).
  meso-2,6-Diaminoheptanedioate <=> L-Lysine. meso-2,6-Diaminoheptanedioate <=> L-Lysine + CO2 (R00451, EC 4.1.1.20). Catalysed by diaminopimelate decarboxylase: lysA (LZC94_34690).
  2-Carboxy-2,5-dihydro-5-oxofuran-2-acetate <=> 2-Oxo-2,3-dihydrofuran-5-acetate. 2-Carboxy-2,5-dihydro-5-oxofuran-2-acetate <=> 2-Oxo-2,3-dihydrofuran-5-acetate + CO2 (R03470, EC 4.1.1.44). Catalysed by 3-oxoadipate enol-lactonase / 4-carboxymuconolactone decarboxylase: pcaC.
  D-Allose 6-phosphate <=> D-Allulose 6-phosphate (R09030, EC 5.3.1.6). Catalysed by ribose 5-phosphate isomerase B: rpiB.
  (2E)-5-Methylhexa-2,4-dienoyl-CoA <=> 3-Hydroxy-5-methylhex-4-enoyl-CoA. (2E)-5-Methylhexa-2,4-dienoyl-CoA + H2O <=> 3-Hydroxy-5-methylhex-4-enoyl-CoA (R08093, EC 4.2.1.17). Catalysed by 3-hydroxyacyl-CoA dehydrogenase / enoyl-CoA hydratase / 3-hydroxybutyryl-CoA epimerase: fadJ.
  3-Hydroxy-5-methylhex-4-enoyl-CoA <=> 5-Methyl-3-oxo-4-hexenoyl-CoA. 3-Hydroxy-5-methylhex-4-enoyl-CoA + NAD+ <=> 5-Methyl-3-oxo-4-hexenoyl-CoA + NADH + H+ (R08094, EC 1.1.1.35). Catalysed by 3-hydroxyacyl-CoA dehydrogenase / enoyl-CoA hydratase / 3-hydroxybutyryl-CoA epimerase: fadJ.
  4-Hydroxyphenylglyoxylate <=> 4-Hydroxybenzaldehyde. 4-Hydroxyphenylglyoxylate <=> 4-Hydroxybenzaldehyde + CO2 (R02672, EC 4.1.1.7). Catalysed by benzoylformate decarboxylase: mdlC (LZC94_24845).
  O-Phospho-L-serine <=> 3-Phosphonooxypyruvate. O-Phospho-L-serine + 2-Oxoglutarate <=> 3-Phosphonooxypyruvate + L-Glutamate (R04173, EC 2.6.1.52). Catalysed by phosphoserine aminotransferase: serC (LZC94_06960).
  2,3,4,5-Tetrahydrodipicolinate <=> (2S,4S)-4-Hydroxy-2,3,4,5-tetrahydrodipicolinate. 2,3,4,5-Tetrahydrodipicolinate + NAD+ + H2O <=> (2S,4S)-4-Hydroxy-2,3,4,5-tetrahydrodipicolinate + NADH + H+ (R04198, EC 1.17.1.8). Catalysed by 4-hydroxy-tetrahydrodipicolinate reductase: dapB (LZC94_38275), dapB (LZC94_47815).
  2,3,4,5-Tetrahydrodipicolinate <=> (2S,4S)-4-Hydroxy-2,3,4,5-tetrahydrodipicolinate. 2,3,4,5-Tetrahydrodipicolinate + NADP+ + H2O <=> (2S,4S)-4-Hydroxy-2,3,4,5-tetrahydrodipicolinate + NADPH + H+ (R04199, EC 1.17.1.8). Catalysed by 4-hydroxy-tetrahydrodipicolinate reductase: dapB.
  Protoanemonin <=> cis-Acetylacrylate. Protoanemonin + H2O <=> cis-Acetylacrylate (R05510, EC 3.1.1.45). Catalysed by carboxymethylenebutenolidase: LZC94_27050.
  cis-4-Carboxymethylenebut-2-en-4-olide <=> 2-Maleylacetate. cis-4-Carboxymethylenebut-2-en-4-olide + H2O <=> 2-Maleylacetate (R03893, EC 3.1.1.45). Catalysed by carboxymethylenebutenolidase: LZC94_27050.
  Chloroacetaldehyde <=> Chloroacetic acid. Chloroacetaldehyde + NAD+ + H2O <=> Chloroacetic acid + NADH + H+ (R05286, EC 1.2.1.3). Catalysed by aldehyde dehydrogenase (NAD+): LZC94_26545.
  trans-3-Chloro-2-propene-1-ol <=> trans-3-Chloroallyl aldehyde. trans-3-Chloro-2-propene-1-ol + NAD+ <=> trans-3-Chloroallyl aldehyde + NADH + H+ (R05233, EC 1.1.1.1). Catalysed by alcohol dehydrogenase, propanol-preferring: LZC94_09325.
  trans-3-Chloroallyl aldehyde <=> trans-3-Chloroacrylic acid. trans-3-Chloroallyl aldehyde + H2O <=> trans-3-Chloroacrylic acid + 2 H+ (R05237, EC 1.2.1.3). Catalysed by aldehyde dehydrogenase (NAD+): LZC94_26545.
  cis-3-Chloro-2-propene-1-ol <=> cis-3-Chloroallyl aldehyde. cis-3-Chloro-2-propene-1-ol + NAD+ <=> cis-3-Chloroallyl aldehyde + NADH + H+ (R05234, EC 1.1.1.1). Catalysed by alcohol dehydrogenase, propanol-preferring: LZC94_09325.
  cis-3-Chloroallyl aldehyde <=> cis-3-Chloroacrylic acid. cis-3-Chloroallyl aldehyde + H2O <=> cis-3-Chloroacrylic acid + 2 H+ (R05238, EC 1.2.1.3). Catalysed by aldehyde dehydrogenase (NAD+): LZC94_26545.
  cis-2-Chloro-4-carboxymethylenebut-2-en-1,4-olide <=> 2-Chloromaleylacetate. cis-2-Chloro-4-carboxymethylenebut-2-en-1,4-olide + H2O <=> 2-Chloromaleylacetate (R05511, EC 3.1.1.45). Catalysed by carboxymethylenebutenolidase: LZC94_27050.
  trans-4-Carboxymethylenebut-2-en-4-olide <=> 2-Maleylacetate. trans-4-Carboxymethylenebut-2-en-4-olide + H2O <=> 2-Maleylacetate (R06838, EC 3.1.1.45). Catalysed by carboxymethylenebutenolidase: LZC94_27050.
  2,5-Dichloro-carboxymethylenebut-2-en-4-olide <=> 2,5-Dichloro-4-oxohex-2-enedioate. 2,5-Dichloro-carboxymethylenebut-2-en-4-olide + H2O <=> 2,5-Dichloro-4-oxohex-2-enedioate (R06835, EC 3.1.1.45). Catalysed by carboxymethylenebutenolidase: LZC94_27050.
  1-Hydroxymethylnaphthalene <=> 1-Naphthaldehyde. 1-Hydroxymethylnaphthalene + NAD+ <=> 1-Naphthaldehyde + NADH + H+ (R06917, EC 1.1.1.1). Catalysed by alcohol dehydrogenase, propanol-preferring: LZC94_09325.
  (2-Naphthyl)methanol <=> 2-Naphthaldehyde. (2-Naphthyl)methanol + NAD+ <=> 2-Naphthaldehyde + NADH + H+ (R06927, EC 1.1.1.1). Catalysed by alcohol dehydrogenase, propanol-preferring: LZC94_09325.
  Phenylacetonitrile <=> 2-Phenylacetamide. Phenylacetonitrile + H2O <=> 2-Phenylacetamide (R07854, EC 4.2.1.84). Catalysed by nitrile hydratase subunit alpha: nthA.
  2-Phenylacetamide <=> Phenylacetic acid. 2-Phenylacetamide + H2O <=> Phenylacetic acid + Ammonia (R02540, EC 3.5.1.4). Catalysed by amidase: LZC94_35785.
  Phenylacetonitrile <=> Phenylacetic acid. Phenylacetonitrile + 2 H2O <=> Phenylacetic acid + Ammonia (R07855, EC 3.5.5.1). Catalysed by nitrilase: LZC94_30165.
  alpha-Oxo-benzeneacetic acid <=> Benzaldehyde. alpha-Oxo-benzeneacetic acid <=> Benzaldehyde + CO2 (R01764, EC 4.1.1.7). Catalysed by benzoylformate decarboxylase: mdlC.
  Bromoxynil <=> 3,5-Dibromo-4-hydroxybenzamide. Bromoxynil + H2O <=> 3,5-Dibromo-4-hydroxybenzamide (R07780, EC 4.2.1.84). Catalysed by nitrile hydratase subunit alpha: nthA.
  Benzonitrile <=> Benzoate. Benzonitrile + 2 H2O <=> Benzoate + Ammonia (R05591, EC 3.5.5.1). Catalysed by nitrilase: LZC94_30165.
  Benzonitrile <=> Benzamide. Benzonitrile + H2O <=> Benzamide (R05596, EC 4.2.1.84). Catalysed by nitrile hydratase subunit alpha: nthA.
  Benzamide <=> Benzoate. Benzamide + H2O <=> Benzoate + Ammonia (R05590, EC 3.5.1.4). Catalysed by amidase: LZC94_35785.
  5-Fluoromuconolactone <=> 2-Maleylacetate. 5-Fluoromuconolactone + H2O <=> 2-Maleylacetate + Hydrofluoric acid (R08120, EC 3.1.1.45). Catalysed by carboxymethylenebutenolidase: LZC94_27050.
  4-Fluoromuconolactone <=> 2-Maleylacetate. 4-Fluoromuconolactone + H2O <=> 2-Maleylacetate + Hydrofluoric acid (R08121, EC 3.1.1.45). Catalysed by carboxymethylenebutenolidase: LZC94_27050.
  2,3,5-Trichlorodienelactone <=> 2,3,5-Trichloromaleylacetate. 2,3,5-Trichlorodienelactone + H2O <=> 2,3,5-Trichloromaleylacetate (R09136, EC 3.1.1.45). Catalysed by carboxymethylenebutenolidase: LZC94_27050.
  3-Chloro-2-methyldienelactone <=> 3-Chloro-2-methylmaleylacetate. 3-Chloro-2-methyldienelactone + H2O <=> 3-Chloro-2-methylmaleylacetate (R09220, EC 3.1.1.45). Catalysed by carboxymethylenebutenolidase: LZC94_27050.
  2-Chloro-5-methyl-cis-dienelactone <=> 2-Chloro-5-methylmaleylacetate. 2-Chloro-5-methyl-cis-dienelactone + H2O <=> 2-Chloro-5-methylmaleylacetate (R09222, EC 3.1.1.45). Catalysed by carboxymethylenebutenolidase: LZC94_27050.
  Methanesulfonic acid <=> Sulfite. Methanesulfonic acid + Reduced FMN + Oxygen <=> FMN + Sulfite + H2O + Formaldehyde (R10206, EC 1.14.14.34, 1.14.14.5). Catalysed by alkanesulfonate monooxygenase: ssuD (LZC94_39265).

Other genes on the map:
  prpB (LZC94_41280): methylisocitrate lyase [K03417; EC 4.1.3.30]

Modules complete in this genome:
  Pentose phosphate pathway (Pentose phosphate cycle) (M00004)
  Pentose phosphate pathway, oxidative phase, glucose-6P => ribulose-5P (M00006)
  Pentose phosphate pathway, non-oxidative phase, fructose-6P => ribose-5P (M00007)
  Assimilatory nitrate reduction, nitrate => ammonia (M00531)
  CAM (Crassulacean acid metabolism), light (M00169)
  Methylcitrate cycle (M00982)
